One subsystem of SRR9206203.asm1 (Gibbons-Lab/2021_microbiome_course_data), a genome-scale metabolic model of an organism or community that the file does not name: 16 reactions and 15 genes.
The model file names no subsystems; reactions are grouped by the subsystem or pathway that their identifiers have in BiGG, VMH, KEGG or MetaCyc, so a group may be only a fragment of its pathway.

1. AAAN
   Acetaldehyde + Acetyl-CoA + H+ + Nicotinamide adenine dinucleotide - reduced <-> S-acetoin + Coenzyme A + Nicotinamide adenine dinucleotide  (cytosol)
   Genes: k141_149_30 and k141_441_27

2. Alcohol dehydrogenase (butanol) NADP depnedent, EC 1.1.1.-, 1.1.1.1, 1.1.1.188, 1.1.1.2, 1.1.1.21
   Butanol + Nicotinamide adenine dinucleotide phosphate -> Butanal + H+ + Nicotinamide adenine dinucleotide phosphate - reduced  (cytosol)
   Genes: k141_26_109
   KEGG R03545; MetaNetX MNXR95729

3. Butanol synthase, EC 1.1.1.-
   Butanal + H+ + Nicotinamide adenine dinucleotide - reduced <-> 1-Butanol + Nicotinamide adenine dinucleotide  (cytosol)
   Genes: k141_157_67 or k141_201_77 or k141_26_109
   Rhea 33199, 33200; KEGG R03544; MetaNetX MNXR95728

4. Butanol synthase (NADPH), EC 1.1.1.-, 1.1.1.1, 1.1.1.188, 1.1.1.2, 1.1.1.21
   Butanal + H+ + Nicotinamide adenine dinucleotide phosphate - reduced -> 1-Butanol + Nicotinamide adenine dinucleotide phosphate  (cytosol)
   Genes: k141_26_109
   KEGG R03545; MetaNetX MNXR95729

5. 3-HYDROXYBUTYRATE-DEHYDROGENASE-RXN, EC 1.1.1.30
   (R)-3-Hydroxybutanoate + Nicotinamide adenine dinucleotide <-> Acetoacetate + H+ + Nicotinamide adenine dinucleotide - reduced  (cytosol)
   Genes: k141_393_19
   Rhea 20521, 20522; KEGG R01361; MetaNetX MNXR96232

6. R R  butanediol dehydrogenase, EC 1.1.1.4
   R R 2 3 Butanediol + Nicotinamide adenine dinucleotide <-> R Acetoin + H+ + Nicotinamide adenine dinucleotide - reduced  (cytosol)
   Genes: k141_407_4 or k141_428_82
   MetaNetX MNXR96327

7. Acetoin dehydrogenase, EC 1.1.1.303
   R Acetoin + Nicotinamide adenine dinucleotide -> Diacetyl + H+ + Nicotinamide adenine dinucleotide - reduced  (cytosol)
   Genes: k141_393_19
   Rhea 22900, 22901; KEGG R02855; MetaNetX MNXR95419

8. ACTD_1
   Diacetyl + Nicotinamide adenine dinucleotide - reduced + H+ -> R Acetoin + Nicotinamide adenine dinucleotide  (cytosol)
   Genes: k141_26_113

9. Acetoin dehydrogenase
   R Acetoin + Nicotinamide adenine dinucleotide phosphate -> Diacetyl + H+ + Nicotinamide adenine dinucleotide phosphate - reduced  (cytosol)
   Genes: k141_393_19
   KEGG R02856; MetaNetX MNXR95421

10. SAOR
   Diacetyl + Nicotinamide adenine dinucleotide - reduced + H+ -> S-acetoin + Nicotinamide adenine dinucleotide  (cytosol)
   Genes: k141_26_113

11. Butyrate kinase, EC 2.7.2.7
   ATP + Butyrate (n-C4:0) <-> ADP + Butanoyl phosphate  (cytosol)
   Genes: k141_148_39
   MetaNetX MNXR96349

12. Phosphate butyryltransferase, EC 2.3.1.19
   Butanoyl-CoA + Phosphate <-> Butanoyl phosphate + Coenzyme A  (cytosol)
   Genes: k141_148_38 or k141_428_11
   Rhea 20892, 20893; KEGG R01174; MetaNetX MNXR102390

13. HCO3 equilibration reaction, EC 4.2.1.1
   CO2 + H2O <-> H+ + Bicarbonate  (cytosol)
   Genes: k141_441_22 or k141_532_22 (can also be spontaneous)
   Rhea 10748, 10749; KEGG R00132, R10092; MetaNetX MNXR100482

14. T2ECR
   Crotonoyl-CoA + H+ + Nicotinamide adenine dinucleotide phosphate - reduced -> Butanoyl-CoA + Nicotinamide adenine dinucleotide phosphate  (cytosol)
   Genes: k141_151_56

15. BNOCA
   Butanoyl-CoA + H+ + Nicotinamide adenine dinucleotide phosphate - reduced -> Butanal + Coenzyme A + Nicotinamide adenine dinucleotide phosphate  (cytosol)
   Genes: k141_26_109

16. Butyryl-coA reductase (NADH), EC 1.2.1.10, 1.2.1.57, 1.2.1.87
   Butanoyl-CoA + H+ + Nicotinamide adenine dinucleotide - reduced -> Butanal + Coenzyme A + Nicotinamide adenine dinucleotide  (cytosol)
   Genes: k141_26_109
   Rhea 22968, 22969; KEGG R01172; MetaNetX MNXR96320

Genes: k141_149_30, k141_441_27, k141_393_19, k141_26_113, k141_26_109, k141_407_4, k141_428_82, k141_157_67, k141_201_77, k141_148_39, k141_441_22, k141_532_22, k141_148_38, k141_428_11, k141_151_56

Subsystem: Butanoate metabolism